bin14_SPAdes_re-assembly_contigs.fa_assembly.RAST.mdl (vicru93/Community-scale-metabolic-modelling-in-AD): Peptidoglycan biosynthesis
Organism: an organism or community that the file does not name
8 reactions and 10 genes.
The model file names no subsystems; reactions are grouped by the subsystem or pathway that their identifiers have in BiGG, VMH, KEGG or MetaCyc, so a group may be only a fragment of its pathway.

1. UDP-N-acetylmuramoyl-L-alanyl-D-glutamyl-L-lysine:alanyl-D-alanine (rxn03141_c0), EC 6.3.2.10
   ATP + Ala-Ala + UDP-N-acetylmuramoyl-L-alanyl-gamma-D-glutamyl-L-lysine -> ADP + Phosphate + H+ + UDPMurAc(oyl-L-Ala-D-gamma-Glu-L-Lys-D-Ala-D-Ala)  (cytosol)
   Genes: bin14_SPAdes_re-assembly_contigs.fa_assembly.RAST.CDS.539_mRNA and bin14_SPAdes_re-assembly_contigs.fa_assembly.RAST.CDS.539

2. UDPMurAc(oyl-L-Ala-D-gamma-Glu-L-Lys-D-Ala-D-Ala):undecaprenyl-phosphate phospho-N-acetylmuramoyl-pentapeptide-transferase (rxn03903_c0), EC 2.7.8.13
   Undecaprenylphosphate + UDPMurAc(oyl-L-Ala-D-gamma-Glu-L-Lys-D-Ala-D-Ala) <-> UMP + MurAc(oyl-L-Ala-D-gamma-Glu-L-Lys-D-Ala-D-Ala)-diphospho- undecaprenol  (cytosol)
   Genes: bin14_SPAdes_re-assembly_contigs.fa_assembly.RAST.CDS.538_mRNA and bin14_SPAdes_re-assembly_contigs.fa_assembly.RAST.CDS.538

3. UDP-N-acetylmuramoyl-L-alanyl-gamma-D-glutamyl-meso-2,6-diaminopimeloyl-D-alanyl-D-alanine:undecaprenyl-phosphate phospho-N-acetylmuramoyl-pentapeptide-transferase (rxn03904_c0), EC 2.7.8.13
   Undecaprenylphosphate + UDP-N-acetylmuramoyl-L-alanyl-D-glutamyl-6-carboxy-L-lysyl-D-alanyl- D-alanine <-> UMP + Undecaprenyl-diphospho-N-acetylmuramoyl-L-alanyl-D-glutamyl-meso-2-6-diaminopimeloyl-D-alanyl-D-alanine  (cytosol)
   Genes: bin14_SPAdes_re-assembly_contigs.fa_assembly.RAST.CDS.538_mRNA and bin14_SPAdes_re-assembly_contigs.fa_assembly.RAST.CDS.538

4. UDP-N-acetyl-D-glucosamine:undecaprenyl-diphospho-N-acetylmuramoyl-L-alanyl-gamma-D-glutamyl-meso-2,6-diaminopimeloyl-D-alanyl-D-alanine 4-beta-N-acetylglucosaminlytransferase (rxn03408_c0), EC 2.4.1.227
   UDP-N-acetylglucosamine + Undecaprenyl-diphospho-N-acetylmuramoyl-L-alanyl-D-glutamyl-meso-2-6-diaminopimeloyl-D-alanyl-D-alanine <-> UDP + Undecaprenyl-diphospho-N-acetylmuramoyl--N-acetylglucosamine-L-ala-D-glu-meso-2-6-diaminopimeloyl-D-ala-D-ala  (cytosol)
   Genes: bin14_SPAdes_re-assembly_contigs.fa_assembly.RAST.CDS.535_mRNA and bin14_SPAdes_re-assembly_contigs.fa_assembly.RAST.CDS.535

5. Undecaprenyl-diphospho-N-acetylmuramoyl-(N-acetylglucosamine)- (rxn03409_c0), EC 6.3.1.2
   ATP + NH3 + Undecaprenyl-diphospho-N-acetylmuramoyl--N-acetylglucosamine-L-ala-D-glu-meso-2-6-diaminopimeloyl-D-ala-D-ala -> ADP + Phosphate + H+ + Undecaprenyl-diphospho-N-acetylmuramoyl-(N-acetylglucosamine)-L-alanyl-D-glutaminyl-meso-2,6-diaminopimeloyl-D-alanyl-D-alanine  (cytosol)
   Genes: bin14_SPAdes_re-assembly_contigs.fa_assembly.RAST.CDS.1180 and bin14_SPAdes_re-assembly_contigs.fa_assembly.RAST.CDS.1180_mRNA

6. UDP-N-acetyl-D-glucosamine:N-acetyl-alpha-D-muramyl(oyl-L-Ala-gamma-D-Glu-L-Lys-D-Ala-D-Ala)-diphosphoundecaprenol 4-beta-N-acetylglucosaminlytransferase (rxn03933_c0), EC 2.4.1.227
   UDP-N-acetylglucosamine + MurAc(oyl-L-Ala-D-gamma-Glu-L-Lys-D-Ala-D-Ala)-diphospho- undecaprenol <-> UDP + Undecaprenyl-diphospho-N-acetylmuramoyl-(N-acetylglucosamine)-L-alanyl-gamma-D-glutamyl-L-lysyl-D-alanyl-D-alanine  (cytosol)
   Genes: bin14_SPAdes_re-assembly_contigs.fa_assembly.RAST.CDS.535_mRNA and bin14_SPAdes_re-assembly_contigs.fa_assembly.RAST.CDS.535

7. Undecaprenyl-diphospho-N-acetylmuramoyl-(N-acetylglucosamine)-L-alanyl-gamma-D-glutamyl-L-lysyl-D-alanyl-D-alanine:ammonia ligase (ADP-forming) (rxn03407_c0), EC 6.3.5.-
   ATP + NH3 + Undecaprenyl-diphospho-N-acetylmuramoyl-(N-acetylglucosamine)-L-alanyl-gamma-D-glutamyl-L-lysyl-D-alanyl-D-alanine -> ADP + Phosphate + H+ + Undecaprenyl-diphospho-N-acetylmuramoyl-(N-acetylglucosamine)-L-alanyl-D-isoglutaminyl-L-lysyl-D-alanyl-D-alanine  (cytosol)
   Genes: bin14_SPAdes_re-assembly_contigs.fa_assembly.RAST.CDS.1180 and bin14_SPAdes_re-assembly_contigs.fa_assembly.RAST.CDS.1180_mRNA

8. Undecaprenyl-diphosphate phosphohydrolase (rxn03901_c0), EC 3.6.1.27
   H2O + Bactoprenyl diphosphate -> Phosphate + 2 H+ + Undecaprenylphosphate  (cytosol)
   Genes: bin14_SPAdes_re-assembly_contigs.fa_assembly.RAST.CDS.1671 and bin14_SPAdes_re-assembly_contigs.fa_assembly.RAST.CDS.1671_mRNA